One subsystem of KBase model GCF_000347595.1, a genome-scale metabolic model of Bibersteinia trehalosi USDA-ARS-USMARC-192: 8 reactions and 6 genes.
The model file names no subsystems; reactions are grouped by the subsystem or pathway that their identifiers have in BiGG, VMH, KEGG or MetaCyc, so a group may be only a fragment of its pathway.

1. ATP:alpha-D-glucose-1-phosphate adenylyltransferase, EC 2.7.7.27
   ATP + Glucose-1-phosphate <=> PPi + ADPglucose  (cytosol)
   Genes: WQG_RS06180

2. cellobiose glucohydrolase, EC 3.2.1.21
   H2O + CELB => 2 beta-D-Glucose  (cytosol)
   Genes: WQG_RS09405

3. alpha,alpha-Trehalose-6-phosphate phosphoglucohydrolase, EC 3.2.1.122, 3.2.1.93
   H2O + Trehalose 6-phosphate <=> D-Glucose + D-glucose-6-phosphate  (cytosol)
   Genes: WQG_RS09065

4. Amylomaltase (maltotetraose), EC 2.4.1.25, 2.4.1.8, 3.2.1.20
   Maltose + Maltotetraose <=> D-Glucose + Maltopentaose  (cytosol)
   Genes: WQG_RS08330 and WQG_RS02685

5. Amylomaltase (maltopentaose), EC 2.4.1.25, 2.4.1.8, 3.2.1.20
   Maltose + Maltopentaose <=> D-Glucose + Maltohexaose  (cytosol)
   Genes: WQG_RS08330 and WQG_RS02685

6. Amylomaltase (maltotriose), EC 2.4.1.25, 2.4.1.8, 3.2.1.20
   Maltose + Amylotriose <=> D-Glucose + Maltotetraose  (cytosol)
   Genes: WQG_RS08330 and WQG_RS02685

7. Sucrose 6-phosphate fructohydrolase, EC 3.2.1.26
   H2O + 6-Phosphosucrose <=> D-glucose-6-phosphate + D-Fructose  (cytosol)
   Genes: WQG_RS09635

8. cellobiose glucohydrolase, EC 3.2.1.21, 3.2.1.74
   H2O + CELB => 2 D-Glucose  (cytosol)
   Genes: WQG_RS09405

Subsystem: Starch and sucrose metabolism